tarmod2 (hongzhonglu/AlphaGEM): Transport [erm, n]
Organism: Saccharomyces cerevisiae S288C
8 reactions.

reaction | equation | compartment | EC | gene rule | PMID
r_3929: 1-phosphatidyl-1D-myo-inositol (1-16:0, 2-16:1) transport, ER membrane-nucleus | 1-phosphatidyl-1D-myo-inositol (1-16:0, 2-16:1) [erm] ⇌ 1-phosphatidyl-1D-myo-inositol (1-16:0, 2-16:1) [nucleus] | several | - | - | -
r_3930: 1-phosphatidyl-1D-myo-inositol (1-16:1, 2-16:1) transport, ER membrane-nucleus | 1-phosphatidyl-1D-myo-inositol (1-16:1, 2-16:1) [erm] ⇌ 1-phosphatidyl-1D-myo-inositol (1-16:1, 2-16:1) [nucleus] | several | - | - | -
r_3931: 1-phosphatidyl-1D-myo-inositol (1-18:0, 2-16:1) transport, ER membrane-nucleus | 1-phosphatidyl-1D-myo-inositol (1-18:0, 2-16:1) [erm] ⇌ 1-phosphatidyl-1D-myo-inositol (1-18:0, 2-16:1) [nucleus] | several | - | - | -
r_3932: 1-phosphatidyl-1D-myo-inositol (1-18:1, 2-16:1) transport, ER membrane-nucleus | 1-phosphatidyl-1D-myo-inositol (1-18:1, 2-16:1) [erm] ⇌ 1-phosphatidyl-1D-myo-inositol (1-18:1, 2-16:1) [nucleus] | several | - | - | -
r_3933: 1-phosphatidyl-1D-myo-inositol (1-16:0, 2-18:1) transport, ER membrane-nucleus | 1-phosphatidyl-1D-myo-inositol (1-16:0, 2-18:1) [erm] ⇌ 1-phosphatidyl-1D-myo-inositol (1-16:0, 2-18:1) [nucleus] | several | - | - | -
r_3934: 1-phosphatidyl-1D-myo-inositol (1-16:1, 2-18:1) transport, ER membrane-nucleus | 1-phosphatidyl-1D-myo-inositol (1-16:1, 2-18:1) [erm] ⇌ 1-phosphatidyl-1D-myo-inositol (1-16:1, 2-18:1) [nucleus] | several | - | - | -
r_3935: 1-phosphatidyl-1D-myo-inositol (1-18:0, 2-18:1) transport, ER membrane-nucleus | 1-phosphatidyl-1D-myo-inositol (1-18:0, 2-18:1) [erm] ⇌ 1-phosphatidyl-1D-myo-inositol (1-18:0, 2-18:1) [nucleus] | several | - | - | -
r_3936: 1-phosphatidyl-1D-myo-inositol (1-18:1, 2-18:1) transport, ER membrane-nucleus | 1-phosphatidyl-1D-myo-inositol (1-18:1, 2-18:1) [erm] ⇌ 1-phosphatidyl-1D-myo-inositol (1-18:1, 2-18:1) [nucleus] | several | - | - | -